A KEGG organism pathway
Organism: Rossellomorea sp. DA94 (Prokaryotes > Bacteria > Bacilli > Rossellomorea)
The steps and any description are KEGG's general ones. This genome's genes are matched to them by orthology.
Only part of this genome's gene assignments is listed here.

Reaction sequence 1
(1) L-Glutamate => N-Acetyl-L-glutamate. Acetyl-CoA + L-Glutamate <=> CoA + N-Acetyl-L-glutamate (R00259, EC 2.3.1.1). Catalysed by glutamate N-acetyltransferase / amino-acid N-acetyltransferase: argJ (P8596_01890).
(2) N-Acetyl-L-glutamate => N-Acetyl-L-glutamate 5-phosphate. ATP + N-Acetyl-L-glutamate <=> ADP + N-Acetyl-L-glutamate 5-phosphate (R02649, EC 2.7.2.8). Catalysed by acetylglutamate kinase: argB (P8596_01895).
(3) N-Acetyl-L-glutamate 5-phosphate => N-Acetyl-L-glutamate 5-semialdehyde. N-Acetyl-L-glutamate 5-semialdehyde + Orthophosphate + NADP+ <=> N-Acetyl-L-glutamate 5-phosphate + NADPH + H+ (R03443, EC 1.2.1.38). Catalysed by N-acetyl-gamma-glutamyl-phosphate reductase: argC (P8596_01885).
(4) N-Acetyl-L-glutamate 5-semialdehyde => N-Acetylornithine. N-Acetylornithine + 2-Oxoglutarate <=> N-Acetyl-L-glutamate 5-semialdehyde + L-Glutamate (R02283, EC 2.6.1.11). Catalysed by acetylornithine/N-succinyldiaminopimelate aminotransferase: P8596_01900.
(5) N-Acetylornithine <=> L-Ornithine. N-Acetylornithine + L-Glutamate <=> L-Ornithine + N-Acetyl-L-glutamate (R02282, EC 2.3.1.35). Catalysed by glutamate N-acetyltransferase / amino-acid N-acetyltransferase: argJ.

Reaction sequence 2 (genes listed for only part of it)
(1) Ammonia => Carbamoyl phosphate. Reaction R00149.
(2) Carbamoyl phosphate + L-Ornithine => L-Citrulline. Carbamoyl phosphate + L-Ornithine <=> Orthophosphate + L-Citrulline (R01398, EC 2.1.3.3). Catalysed by ornithine carbamoyltransferase: argF (P8596_01915).
(3) L-Citrulline + L-Aspartate => N-(L-Arginino)succinate. Reaction R01954.
(4) N-(L-Arginino)succinate => L-Arginine + Fumarate. N-(L-Arginino)succinate <=> Fumarate + L-Arginine (R01086, EC 4.3.2.1). Catalysed by argininosuccinate lyase: argH (P8596_18755).
(5) L-Arginine => L-Ornithine + Urea. L-Arginine + H2O <=> L-Ornithine + Urea (R00551, EC 3.5.3.1). Catalysed by arginase: rocF (P8596_01000).

Further reactions
Ammonia => L-Glutamine. ATP + L-Glutamate + Ammonia <=> ADP + Orthophosphate + L-Glutamine (R00253, EC 6.3.1.2). Catalysed by glutamine synthetase: glnA (P8596_10755).
L-Glutamine => Ammonia. L-Glutamine + H2O <=> L-Glutamate + Ammonia (R00256, EC 3.5.1.2). Catalysed by glutaminase: glsA (P8596_09340); phosphoribosylformylglycinamidine synthase subunit PurQ / glutaminase: purQ (P8596_01800).
2-Oxoglutarate => L-Glutamate. L-Aspartate + 2-Oxoglutarate <=> Oxaloacetate + L-Glutamate (R00355, EC 2.6.1.1). Catalysed by aspartate aminotransferase: P8596_14300.

Name of this pathway: Arginine biosynthesis - Rossellomorea sp. DA94
KEGG pathway rod00220
Class: Metabolism > Amino acid metabolism

Modules complete in this genome
Ornithine biosynthesis, glutamate => ornithine (M00028)
